Path2Models BMID000000142714: Alanine, aspartate and glutamate metabolism
Organism: Chlamydia trachomatis L1/440/LN
4 reactions and 3 genes.
The model assigns no subsystems; reactions are grouped by the KEGG pathway of their KEGG reaction, so a group may be only a fragment of its pathway. Arrows are two-way because the pipeline did not curate directions.

1. L-glutamine:D-fructose-6-phosphate isomerase (deaminating) (MNXR37162_i), EC 2.6.1.16
   L-glutamine zwitterion + beta-D-fructofuranose 6-phosphate(2-) <=> 2-ammonio-2-deoxy-D-glucopyranose 6-phosphate(1-) + L-glutamate  (intracellular)
   Genes: L1440_00871 or MetaCyc_GJU4_869_MONOMER

2. L-Aspartate:2-oxoglutarate aminotransferase (MNXR32641_i), EC 2.6.1.1
   oxaloacetate + L-glutamate <=> 2-oxoglutarate + L-aspartate(1-)  (intracellular)
   Genes: MetaCyc_GJU4_672_MONOMER

3. IMP:L-aspartate ligase (GDP-forming) (MNXR54990_i), EC 6.3.4.4
   H(+) + IMP(2-) + L-aspartate(1-) + GTP <=> 2 H(+) + GDP(2-) + N(6)-(1,2-dicarboxylatoethyl)-AMP(4-) + phosphate  (intracellular)

4. N6-(1,2-dicarboxyethyl)AMP AMP-lyase (fumarate-forming) (MNXR514_i), EC 4.3.2.2
   AMP + fumarate(2-) <=> N(6)-(1,2-dicarboxylatoethyl)-AMP(4-)  (intracellular)

Genes: L1440_00871, MetaCyc_GJU4_869_MONOMER, MetaCyc_GJU4_672_MONOMER